One subsystem of Chlamydia_trachomatis_D/UW-3/CX_SEED_model (dengxiao01/model_contorl), a genome-scale metabolic model of Chlamydia trachomatis D/UW-3/CX: 3 reactions.
The model file names no subsystems; reactions are grouped by the subsystem or pathway that their identifiers have in BiGG, VMH, KEGG or MetaCyc, so a group may be only a fragment of its pathway.

- (6S)-5,6,7,8-tetrahydrofolate + L-methionine ⇌ (6S)-5-methyl-5,6,7,8-tetrahydrofolate + L-homocysteine in the cytoplasm. mnxr145582c3 (EC 2.1.1.13), no gene assigned.
- S-adenosyl-L-homocysteine + H2O ⇌ adenosine + L-homocysteine in the cytoplasm. mnxr190611c3 (EC 3.3.1.1), no gene assigned.
- ATP + L-methionine + H2O → (S)-S-adenosyl-L-methionine + diphosphate + phosphate in the cytoplasm. mnxr188373c3 (EC 2.5.1.6), no gene assigned.

Subsystem: Methionine Metabolism